AGORA2 Staphylococcus epidermidis NIH08001: Galactose metabolism
Organism: Staphylococcus epidermidis NIH08001
6 reactions and 12 genes.

1. 6-phospho-beta-galactosidase, EC 3.2.1.85
   H2O + Lactose 6-phosphate <-> 6-Phospho-D-galactose + beta D-glucose  (cytosol)
   Genes: lacG or HMPREF1390_RS01845
   MetaNetX MNXR59466

2. galactose-6-phosphate isomerase, EC 5.3.1.26
   6-Phospho-D-galactose <-> D-Tagatose 6-phosphate  (cytosol)
   Genes: HMPREF1390_RS01875 or HMPREF1390_RS01870
   MetaNetX MNXR55526

3. 2-dehydro-3-deoxy-6-phosphogalactonate aldolase, EC 4.1.2.21
   2-Dehydro-3-deoxy-D-galactonate 6-phosphate <-> Glyceraldehyde 3-phosphate + Pyruvate  (cytosol)
   Genes: folB or HMPREF1390_RS00235 or WP_002456801.1
   MetaNetX MNXR55208

4. Tagatose-bisphosphate aldolase, EC 4.1.2.40
   D-Tagatose 1,6-biphosphate <-> Dihydroxyacetone phosphate + Glyceraldehyde 3-phosphate  (cytosol)
   Genes: HMPREF1390_RS01860
   MetaNetX MNXR51075

5. UTP-Glucose-1-Phosphate Uridylyltransferase, EC 2.7.7.9
   D-Glucose 1-phosphate + H+ + UTP <-> Diphosphate + UDPglucose  (cytosol)
   Genes: HMPREF1390_RS03055 or WP_002456674.1
   MetaNetX MNXR69105

6. UDPglucose 4-Epimerase, EC 5.1.3.2
   UDPglucose <-> UDP-D-galactose(2-)  (cytosol)
   Genes: HMPREF1390_RS00480 or EQW00_RS11050
   KEGG R00291; MetaNetX MNXR105057

Genes: lacG, HMPREF1390_RS01845, folB, HMPREF1390_RS00235, WP_002456801.1, HMPREF1390_RS01875, HMPREF1390_RS01870, HMPREF1390_RS03055, WP_002456674.1, HMPREF1390_RS01860, HMPREF1390_RS00480, EQW00_RS11050